AGORA2 Myroides odoratimimus CCUG 12901: Glutamate metabolism
Organism: Myroides odoratimimus CCUG 12901
6 reactions and 5 genes.
Reactions are grouped by the subsystem they have in other AGORA2 strains.

1. glutamate racemase, EC 5.1.1.3
   D-Glutamate <=> L-glutamate  (cytoplasm)
   Genes: HMPREF9714_RS03410
   MetaNetX MNXR31606

2. Glutamine Synthetase, EC 6.3.1.2
   ATP + L-glutamate + Ammonium => ADP + L-glutamine + H+ + phosphate  (cytoplasm)
   Genes: HMPREF9714_RS08965
   Rhea 16172; KEGG R00253; MetaNetX MNXR100024

3. glutaminase, EC 1.4.1.13, 1.4.7.1, 3.5.1.2, 3.5.1.38, 4.3.3.6, 6.3.4.2, 6.3.5.2, 6.3.5.4, 6.3.5.5
   L-glutamine + H2O => L-glutamate + Ammonium  (cytoplasm)
   Genes: HMPREF9714_RS13810
   Rhea 15892; KEGG R00256; MetaNetX MNXR100030

4. L-Glutamate:NADP+ oxidoreductase (transaminating), EC 1.4.1.13
   2 L-glutamate + NADP+ <=> 2-Oxoglutarate + L-glutamine + H+ + NADPH  (cytoplasm)
   Genes: HMPREF9714_RS04695 and unknown gene
   MetaNetX MNXR31609

5. 1-pyrroline-5-carboxylate dehydrogenase, EC 1.5.1.12
   1-Pyrroline-5-carboxylate + 2 H2O + NAD+ => L-glutamate + H+ + NADH  (cytoplasm)
   Genes: HMPREF9714_RS02680
   MetaNetX MNXR69619

6. 1-pyrroline-5-carboxylate dehydrogenase, EC 1.5.1.12
   L-Glutamate 5-semialdehyde + H2O + NAD+ => L-glutamate + 2 H+ + NADH  (cytoplasm)
   Genes: HMPREF9714_RS02680
   MetaNetX MNXR32297